# Styrene degradation - Salmonella enterica subsp. enterica serovar Typhimurium SL1344
KEGG pathway sey00643
Organism: Salmonella enterica subsp. enterica serovar Typhimurium SL1344 (Prokaryotes > Bacteria > Enterobacteria > Salmonella)
Derived from the reference map by orthology, which does not show that the pathway is active here.
Class: Metabolism > Xenobiotics biodegradation and metabolism

[Reactions]
* 4-Maleylacetoacetate <=> 4-Fumarylacetoacetate (R03181, EC 5.2.1.2). Catalysed by maleylacetoacetate isomerase: SL1344_2153.
* Phenylacetaldehyde => Phenylacetic acid. Phenylacetaldehyde + NAD+ + H2O <=> Phenylacetic acid + NADH + H+ (R02536, EC 1.2.1.39). Catalysed by phenylacetaldehyde dehydrogenase: SL1344_3103.
